1496.17319.PATRIC.KEGGprot.bhi (csbl/cdifficile_diet_interactions): Glycerophospholipid metabolism
Organism: an organism or community that the file does not name
14 reactions and 21 genes.
The model file names no subsystems; reactions are grouped by the subsystem or pathway that their identifiers have in BiGG, VMH, KEGG or MetaCyc, so a group may be only a fragment of its pathway.
Gene identifiers with a prefix, such as cdf:CD630_14020, appear to be sequence matches in KEGG and can belong to other species.

- Glycerophosphoethanolamine + H2O => H+ + Glycerol-3-phosphate + Aminoethanol in the cytosol. Glycerophosphodiester phosphodiesterase (Glycerophosphoethanolamine) (EC 3.1.4.2, 3.1.4.46), encoded by cdf:CD630_14020 or cdf:CD630_16660 or bcf:bcf_13095 or mana:MAMMFC1_04217.
- Glycerol-3-phosphate + CDP-diacylglycerol <=> Phosphatidylglycerophosphate + CMP + H+ in the cytosol. CDPdiacylglycerol:sn-glycerol-3-phosphate 3-phosphatidyltransferase (EC 2.7.8.5), encoded by hru:Halru_2656 or cdf:CD630_13270.
- H2O + Phosphatidylglycerophosphate <=> Phosphate + Phosphatidylglycerol in the cytosol. Phosphatidylglycerophosphate phosphohydrolase (EC 3.1.3.27), encoded by pib:BBD41_25135.
- 2 Phosphatidylglycerol <=> Glycerol + Cardiolipin in the cytosol. cardiolipin synthase (EC 2.7.8.-), encoded by cdc:CD196_0205 or anr:Ana3638_18280 or cdf:CD630_34040 or caba:SBC2_45820 or xph:XppCFBP6546_13635.
- CDP-diacylglycerol + Phosphatidylglycerol <=> Cardiolipin + CMP + H+ in the cytosol. Cdp-Diacylglycerol:Phosphatidylglycerol 3-Phosphatidyltransferase (EC 2.7.8.-), encoded by cdc:CD196_0441.
- NAD + Glycerol-3-phosphate <=> NADH + H+ + Glycerone-phosphate in the cytosol. 1.1.1.8-RXN (EC 1.1.1.94), encoded by pdc:CDIF630_02884.
- NADP + Glycerol-3-phosphate <=> NADPH + H+ + Glycerone-phosphate in the cytosol. Glycerol-3-Phosphate Dehydrogenase (Nad(P)+)-(Nadp) (EC 1.1.1.94), encoded by pdc:CDIF630_02884.
- CTP + Glycerol-3-phosphate <=> PPi + CDPglycerol in the cytosol. CTP:sn-glycerol-3-phosphate cytidylyltransferase (EC 2.7.7.39), no gene assigned.
- Aminoethanol => NH3 + Acetaldehyde in the cytosol. Ethanolamine Ammonia-Lyase (Acetaldehyde-Forming) (EC 4.3.1.7), encoded by cdf:CD630_19140 or cdf:CD630_19130 or cdc:CD196_1787.
- Phosphatidylethanolamine + H2O <=> H+ + Aminoethanol + 1,2-diacyl-sn-glycerol 3-phosphate in the cytosol. Phosphatidylethanolamine phosphatidohydrolase (EC 3.1.4.4), encoded by dex:HWD60_04795.
- Lecithin + H2O <=> H+ + Choline + 1,2-diacyl-sn-glycerol 3-phosphate in the cytosol. Phosphatidylcholine phosphatidohydrolase (EC 3.1.4.4), encoded by dex:HWD60_04795.
- CTP + 1,2-diacyl-sn-glycerol 3-phosphate <=> PPi + CDP-diacylglycerol in the cytosol. CTP:phosphatidate cytidyltransferase (EC 2.7.7.41), encoded by cdf:CD630_21350.
- Glycerophosphocholine + H2O => Choline + H+ + Glycerol-3-phosphate in the cytosol. Sn-Glycero-3-Phosphocholine Glycerophosphohydrolase (EC 3.1.4.2, 3.1.4.46), encoded by cdf:CD630_14020 or cdf:CD630_16660 or bcf:bcf_13095 or mana:MAMMFC1_04217.
- ps_BS + H+ <=> CO2 + Phosphatidylethanolamine in the cytosol. Phsophatidyl-L-serine carboxy-lyase (EC 4.1.1.65), encoded by lbl:LBL_1850 or lbj:LBJ_1632.